Fatty acid biosynthesis - Bartonella sp. JB15
KEGG pathway bart00061
Organism: Bartonella sp. JB15 (Prokaryotes > Bacteria > Alphaproteobacteria > Bartonella)
Projected from a reference pathway through KEGG orthologs, so not all of it need apply to this organism.
Class: Metabolism > Lipid metabolism

## Fatty acid biosynthesis, elongation (module M00083, complete in this genome)
1. Acetyl-[acyl-carrier protein] + Malonyl-[acyl-carrier protein] => Acetoacetyl-[acp]. Acetyl-[acyl-carrier protein] + Malonyl-[acyl-carrier protein] <=> Acetoacetyl-[acp] + CO2 + Acyl-carrier protein (R04355, EC 2.3.1.179, 2.3.1.41). Catalysed by 3-oxoacyl-[acyl-carrier-protein] synthase I: BJB15x_000110; 3-oxoacyl-[acyl-carrier-protein] synthase II: BJB15x_003990, BJB15x_006910, BJB15x_006920.
2. Acetoacetyl-[acp] <=> (3R)-3-Hydroxybutanoyl-[acyl-carrier protein]. (3R)-3-Hydroxybutanoyl-[acyl-carrier protein] + NADP+ <=> Acetoacetyl-[acp] + NADPH + H+ (R04533, EC 1.1.1.100). Catalysed by 3-oxoacyl-[acyl-carrier protein] reductase: BJB15x_003970.
3. (3R)-3-Hydroxybutanoyl-[acyl-carrier protein] <=> But-2-enoyl-[acyl-carrier protein]. (3R)-3-Hydroxybutanoyl-[acyl-carrier protein] <=> But-2-enoyl-[acyl-carrier protein] + H2O (R04428, EC 4.2.1.59). Catalysed by 3-hydroxyacyl-[acyl-carrier protein] dehydratase / trans-2-decenoyl-[acyl-carrier protein] isomerase: BJB15x_000120; 3-hydroxyacyl-[acyl-carrier-protein] dehydratase: BJB15x_007290.
4. But-2-enoyl-[acyl-carrier protein] <=> Butyryl-[acp]. Butyryl-[acp] + NAD+ <=> But-2-enoyl-[acyl-carrier protein] + NADH + H+ (R04429, EC 1.3.1.9). Catalysed by enoyl-[acyl-carrier protein] reductase I: BJB15x_000090, BJB15x_002810. Alternatively: Butyryl-[acp] + NADP+ <=> But-2-enoyl-[acyl-carrier protein] + NADPH + H+ (R04430, EC 1.3.1.10). Catalysed by enoyl-[acyl-carrier protein] reductase I: BJB15x_000090, BJB15x_002810.
5. Butyryl-[acp] + Malonyl-[acyl-carrier protein] => 3-Oxohexanoyl-[acp]. Butyryl-[acp] + Malonyl-[acyl-carrier protein] <=> 3-Oxohexanoyl-[acp] + CO2 + Acyl-carrier protein (R04952, EC 2.3.1.179, 2.3.1.41). Catalysed by 3-oxoacyl-[acyl-carrier-protein] synthase I: BJB15x_000110; 3-oxoacyl-[acyl-carrier-protein] synthase II: BJB15x_003990, BJB15x_006910, BJB15x_006920.
6. 3-Oxohexanoyl-[acp] <=> (3R)-3-Hydroxyhexanoyl-[acyl-carrier protein]. (3R)-3-Hydroxyhexanoyl-[acyl-carrier protein] + NADP+ <=> 3-Oxohexanoyl-[acp] + NADPH + H+ (R04953, EC 1.1.1.100). Catalysed by 3-oxoacyl-[acyl-carrier protein] reductase: BJB15x_003970.
7. (3R)-3-Hydroxyhexanoyl-[acyl-carrier protein] <=> trans-Hex-2-enoyl-[acp]. (3R)-3-Hydroxyhexanoyl-[acyl-carrier protein] <=> trans-Hex-2-enoyl-[acp] + H2O (R04954, EC 4.2.1.59). Catalysed by 3-hydroxyacyl-[acyl-carrier protein] dehydratase / trans-2-decenoyl-[acyl-carrier protein] isomerase: BJB15x_000120; 3-hydroxyacyl-[acyl-carrier-protein] dehydratase: BJB15x_007290.
8. trans-Hex-2-enoyl-[acp] <=> Hexanoyl-[acp]. Hexanoyl-[acp] + NAD+ <=> trans-Hex-2-enoyl-[acp] + NADH + H+ (R04955, EC 1.3.1.9). Catalysed by enoyl-[acyl-carrier protein] reductase I: BJB15x_000090, BJB15x_002810. Alternatively: Hexanoyl-[acp] + NADP+ <=> trans-Hex-2-enoyl-[acp] + NADPH + H+ (R04956, EC 1.3.1.10). Catalysed by enoyl-[acyl-carrier protein] reductase I: BJB15x_000090, BJB15x_002810.
9. Hexanoyl-[acp] + Malonyl-[acyl-carrier protein] => 3-Oxooctanoyl-[acp]. Hexanoyl-[acp] + Malonyl-[acyl-carrier protein] <=> 3-Oxooctanoyl-[acp] + CO2 + Acyl-carrier protein (R04957, EC 2.3.1.179, 2.3.1.41). Catalysed by 3-oxoacyl-[acyl-carrier-protein] synthase I: BJB15x_000110; 3-oxoacyl-[acyl-carrier-protein] synthase II: BJB15x_003990, BJB15x_006910, BJB15x_006920.
10. 3-Oxooctanoyl-[acp] <=> (3R)-3-Hydroxyoctanoyl-[acyl-carrier protein]. (3R)-3-Hydroxyoctanoyl-[acyl-carrier protein] + NADP+ <=> 3-Oxooctanoyl-[acp] + NADPH + H+ (R04536, EC 1.1.1.100). Catalysed by 3-oxoacyl-[acyl-carrier protein] reductase: BJB15x_003970.
11. (3R)-3-Hydroxyoctanoyl-[acyl-carrier protein] <=> trans-Oct-2-enoyl-[acp]. (3R)-3-Hydroxyoctanoyl-[acyl-carrier protein] <=> trans-Oct-2-enoyl-[acp] + H2O (R04537, EC 4.2.1.59). Catalysed by 3-hydroxyacyl-[acyl-carrier protein] dehydratase / trans-2-decenoyl-[acyl-carrier protein] isomerase: BJB15x_000120; 3-hydroxyacyl-[acyl-carrier-protein] dehydratase: BJB15x_007290.
12. trans-Oct-2-enoyl-[acp] <=> Octanoyl-[acp]. Octanoyl-[acp] + NAD+ <=> trans-Oct-2-enoyl-[acp] + NADH + H+ (R04958, EC 1.3.1.9). Catalysed by enoyl-[acyl-carrier protein] reductase I: BJB15x_000090, BJB15x_002810. Alternatively: Octanoyl-[acp] + NADP+ <=> trans-Oct-2-enoyl-[acp] + NADPH + H+ (R04959, EC 1.3.1.10). Catalysed by enoyl-[acyl-carrier protein] reductase I: BJB15x_000090, BJB15x_002810.
13. Octanoyl-[acp] + Malonyl-[acyl-carrier protein] => 3-Oxodecanoyl-[acp]. Octanoyl-[acp] + Malonyl-[acyl-carrier protein] <=> 3-Oxodecanoyl-[acp] + CO2 + Acyl-carrier protein (R04960, EC 2.3.1.179, 2.3.1.41). Catalysed by 3-oxoacyl-[acyl-carrier-protein] synthase I: BJB15x_000110; 3-oxoacyl-[acyl-carrier-protein] synthase II: BJB15x_003990, BJB15x_006910, BJB15x_006920.
14. 3-Oxodecanoyl-[acp] <=> (3R)-3-Hydroxydecanoyl-[acyl-carrier protein]. (3R)-3-Hydroxydecanoyl-[acyl-carrier protein] + NADP+ <=> 3-Oxodecanoyl-[acp] + NADPH (R04534, EC 1.1.1.100). Catalysed by 3-oxoacyl-[acyl-carrier protein] reductase: BJB15x_003970.
15. (3R)-3-Hydroxydecanoyl-[acyl-carrier protein] <=> trans-Dec-2-enoyl-[acp]. (3R)-3-Hydroxydecanoyl-[acyl-carrier protein] <=> trans-Dec-2-enoyl-[acp] + H2O (R04535, EC 4.2.1.59). Catalysed by 3-hydroxyacyl-[acyl-carrier protein] dehydratase / trans-2-decenoyl-[acyl-carrier protein] isomerase: BJB15x_000120; 3-hydroxyacyl-[acyl-carrier-protein] dehydratase: BJB15x_007290.
16. trans-Dec-2-enoyl-[acp] <=> Decanoyl-[acp]. Decanoyl-[acp] + NAD+ <=> trans-Dec-2-enoyl-[acp] + NADH + H+ (R04961, EC 1.3.1.9). Catalysed by enoyl-[acyl-carrier protein] reductase I: BJB15x_000090, BJB15x_002810. Alternatively: Decanoyl-[acp] + NADP+ <=> trans-Dec-2-enoyl-[acp] + NADPH + H+ (R04962, EC 1.3.1.10). Catalysed by enoyl-[acyl-carrier protein] reductase I: BJB15x_000090, BJB15x_002810.
17. Decanoyl-[acp] + Malonyl-[acyl-carrier protein] => 3-Oxododecanoyl-[acp]. Decanoyl-[acp] + Malonyl-[acyl-carrier protein] <=> 3-Oxododecanoyl-[acp] + CO2 + Acyl-carrier protein (R04963, EC 2.3.1.179, 2.3.1.41). Catalysed by 3-oxoacyl-[acyl-carrier-protein] synthase I: BJB15x_000110; 3-oxoacyl-[acyl-carrier-protein] synthase II: BJB15x_003990, BJB15x_006910, BJB15x_006920.
18. 3-Oxododecanoyl-[acp] <=> (3R)-3-Hydroxydodecanoyl-[acyl-carrier protein]. (3R)-3-Hydroxydodecanoyl-[acyl-carrier protein] + NADP+ <=> 3-Oxododecanoyl-[acp] + NADPH + H+ (R04964, EC 1.1.1.100). Catalysed by 3-oxoacyl-[acyl-carrier protein] reductase: BJB15x_003970.
19. (3R)-3-Hydroxydodecanoyl-[acyl-carrier protein] <=> trans-Dodec-2-enoyl-[acp]. (3R)-3-Hydroxydodecanoyl-[acyl-carrier protein] <=> trans-Dodec-2-enoyl-[acp] + H2O (R04965, EC 4.2.1.59). Catalysed by 3-hydroxyacyl-[acyl-carrier protein] dehydratase / trans-2-decenoyl-[acyl-carrier protein] isomerase: BJB15x_000120; 3-hydroxyacyl-[acyl-carrier-protein] dehydratase: BJB15x_007290.
20. trans-Dodec-2-enoyl-[acp] <=> Dodecanoyl-[acyl-carrier protein]. Dodecanoyl-[acyl-carrier protein] + NAD+ <=> trans-Dodec-2-enoyl-[acp] + NADH + H+ (R04724, EC 1.3.1.9). Catalysed by enoyl-[acyl-carrier protein] reductase I: BJB15x_000090, BJB15x_002810. Alternatively: Dodecanoyl-[acyl-carrier protein] + NADP+ <=> trans-Dodec-2-enoyl-[acp] + NADPH + H+ (R04725, EC 1.3.1.10). Catalysed by enoyl-[acyl-carrier protein] reductase I: BJB15x_000090, BJB15x_002810.
21. Dodecanoyl-[acyl-carrier protein] + Malonyl-[acyl-carrier protein] => 3-Oxotetradecanoyl-[acp]. Dodecanoyl-[acyl-carrier protein] + Malonyl-[acyl-carrier protein] <=> 3-Oxotetradecanoyl-[acp] + CO2 + Acyl-carrier protein (R04726, EC 2.3.1.179, 2.3.1.41). Catalysed by 3-oxoacyl-[acyl-carrier-protein] synthase I: BJB15x_000110; 3-oxoacyl-[acyl-carrier-protein] synthase II: BJB15x_003990, BJB15x_006910, BJB15x_006920.
22. 3-Oxotetradecanoyl-[acp] <=> (3R)-3-Hydroxytetradecanoyl-[acyl-carrier protein]. (3R)-3-Hydroxytetradecanoyl-[acyl-carrier protein] + NADP+ <=> 3-Oxotetradecanoyl-[acp] + NADPH + H+ (R04566, EC 1.1.1.100). Catalysed by 3-oxoacyl-[acyl-carrier protein] reductase: BJB15x_003970.
23. (3R)-3-Hydroxytetradecanoyl-[acyl-carrier protein] <=> trans-Tetradec-2-enoyl-[acp]. (3R)-3-Hydroxytetradecanoyl-[acyl-carrier protein] <=> trans-Tetradec-2-enoyl-[acp] + H2O (R04568, EC 4.2.1.59). Catalysed by 3-hydroxyacyl-[acyl-carrier protein] dehydratase / trans-2-decenoyl-[acyl-carrier protein] isomerase: BJB15x_000120; 3-hydroxyacyl-[acyl-carrier-protein] dehydratase: BJB15x_007290.
24. trans-Tetradec-2-enoyl-[acp] <=> Tetradecanoyl-[acp]. Tetradecanoyl-[acp] + NAD+ <=> trans-Tetradec-2-enoyl-[acp] + NADH + H+ (R04966, EC 1.3.1.9). Catalysed by enoyl-[acyl-carrier protein] reductase I: BJB15x_000090, BJB15x_002810. Alternatively: Tetradecanoyl-[acp] + NADP+ <=> trans-Tetradec-2-enoyl-[acp] + NADPH + H+ (R04967, EC 1.3.1.10). Catalysed by enoyl-[acyl-carrier protein] reductase I: BJB15x_000090, BJB15x_002810.
25. Tetradecanoyl-[acp] + Malonyl-[acyl-carrier protein] => 3-Oxohexadecanoyl-[acp]. Tetradecanoyl-[acp] + Malonyl-[acyl-carrier protein] <=> 3-Oxohexadecanoyl-[acp] + CO2 + Acyl-carrier protein (R04968, EC 2.3.1.179, 2.3.1.41). Catalysed by 3-oxoacyl-[acyl-carrier-protein] synthase I: BJB15x_000110; 3-oxoacyl-[acyl-carrier-protein] synthase II: BJB15x_003990, BJB15x_006910, BJB15x_006920.
26. 3-Oxohexadecanoyl-[acp] <=> (3R)-3-Hydroxypalmitoyl-[acyl-carrier protein]. (3R)-3-Hydroxypalmitoyl-[acyl-carrier protein] + NADP+ <=> 3-Oxohexadecanoyl-[acp] + NADPH + H+ (R04543, EC 1.1.1.100). Catalysed by 3-oxoacyl-[acyl-carrier protein] reductase: BJB15x_003970.
27. (3R)-3-Hydroxypalmitoyl-[acyl-carrier protein] <=> trans-Hexadec-2-enoyl-[acp]. (3R)-3-Hydroxypalmitoyl-[acyl-carrier protein] <=> trans-Hexadec-2-enoyl-[acp] + H2O (R04544, EC 4.2.1.59). Catalysed by 3-hydroxyacyl-[acyl-carrier protein] dehydratase / trans-2-decenoyl-[acyl-carrier protein] isomerase: BJB15x_000120; 3-hydroxyacyl-[acyl-carrier-protein] dehydratase: BJB15x_007290.
28. trans-Hexadec-2-enoyl-[acp] <=> Hexadecanoyl-[acp]. Hexadecanoyl-[acp] + NAD+ <=> trans-Hexadec-2-enoyl-[acp] + NADH + H+ (R04969, EC 1.3.1.9). Catalysed by enoyl-[acyl-carrier protein] reductase I: BJB15x_000090, BJB15x_002810. Alternatively: Hexadecanoyl-[acp] + NADP+ <=> trans-Hexadec-2-enoyl-[acp] + NADPH + H+ (R04970, EC 1.3.1.10). Catalysed by enoyl-[acyl-carrier protein] reductase I: BJB15x_000090, BJB15x_002810.

## Fatty acid biosynthesis, initiation (module M00082, complete in this genome)
1. Acetyl-CoA <=> Malonyl-CoA. ATP + Acetyl-CoA + HCO3- <=> ADP + Orthophosphate + Malonyl-CoA (R00742, EC 6.4.1.2). Catalysed by acetyl-CoA carboxylase, biotin carboxylase subunit: BJB15x_006590; acetyl-CoA carboxylase carboxyl transferase subunit alpha: BJB15x_011990; acetyl-CoA carboxylase carboxyl transferase subunit beta: BJB15x_012580; acetyl-CoA carboxylase biotin carboxyl carrier protein: BJB15x_006610.
2. Malonyl-CoA => Malonyl-[acyl-carrier protein]. Malonyl-CoA + Acyl-carrier protein <=> CoA + Malonyl-[acyl-carrier protein] (R01626, EC 2.3.1.39). Catalysed by [acyl-carrier-protein] S-malonyltransferase: BJB15x_003960.
3. From the substrate of step 1: Acetyl-CoA => Acetyl-[acyl-carrier protein]. Reaction R01624. No gene is listed for this step.
4. Acetyl-[acyl-carrier protein] + Malonyl-[acyl-carrier protein] => Acetoacetyl-[acp]. Reaction R04355 (BJB15x_000110, BJB15x_003990, BJB15x_006910, BJB15x_006920), as in step 1 of module M00083.
* Alternative to steps 3-4: Acetyl-CoA + Malonyl-[acyl-carrier protein] => Acetoacetyl-[acp]. Acetyl-CoA + Malonyl-[acyl-carrier protein] <=> Acetoacetyl-[acp] + CoA + CO2 (R10707, EC 2.3.1.180). Catalysed by 3-oxoacyl-[acyl-carrier-protein] synthase III: BJB15x_006720.

## Further reactions
* Acyl-[acyl-carrier protein] + Malonyl-[acyl-carrier protein] => 3-Oxoacyl-[acyl-carrier protein]. Acyl-[acyl-carrier protein] + Malonyl-[acyl-carrier protein] <=> 3-Oxoacyl-[acyl-carrier protein] + CO2 + Acyl-carrier protein (R02768, EC 2.3.1.179, 2.3.1.41). Catalysed by 3-oxoacyl-[acyl-carrier-protein] synthase I: BJB15x_000110; 3-oxoacyl-[acyl-carrier-protein] synthase II: BJB15x_003990, BJB15x_006910, BJB15x_006920.
* 3-Oxoacyl-[acyl-carrier protein] <=> (3R)-3-Hydroxyacyl-[acyl-carrier protein]. (3R)-3-Hydroxyacyl-[acyl-carrier protein] + NADP+ <=> 3-Oxoacyl-[acyl-carrier protein] + NADPH + H+ (R02767, EC 1.1.1.100). Catalysed by 3-oxoacyl-[acyl-carrier protein] reductase: BJB15x_003970.
* (3R)-3-Hydroxyacyl-[acyl-carrier protein] <=> trans-2,3-Dehydroacyl-[acyl-carrier protein]. (3R)-3-Hydroxyacyl-[acyl-carrier protein] <=> trans-2,3-Dehydroacyl-[acyl-carrier protein] + H2O (R10208, EC 4.2.1.59). Catalysed by 3-hydroxyacyl-[acyl-carrier protein] dehydratase / trans-2-decenoyl-[acyl-carrier protein] isomerase: BJB15x_000120; 3-hydroxyacyl-[acyl-carrier-protein] dehydratase: BJB15x_007290.
* trans-2,3-Dehydroacyl-[acyl-carrier protein] <=> Acyl-[acyl-carrier protein]. Acyl-[acyl-carrier protein] + NAD+ <=> trans-2,3-Dehydroacyl-[acyl-carrier protein] + NADH + H+ (R01403, EC 1.3.1.9). Catalysed by enoyl-[acyl-carrier protein] reductase I: BJB15x_000090, BJB15x_002810.
* trans-2,3-Dehydroacyl-[acyl-carrier protein] <=> Acyl-[acyl-carrier protein]. Acyl-[acyl-carrier protein] + NADP+ <=> trans-2,3-Dehydroacyl-[acyl-carrier protein] + NADPH + H+ (R01404, EC 1.3.1.10). Catalysed by enoyl-[acyl-carrier protein] reductase I: BJB15x_000090, BJB15x_002810.
* Hexadecanoyl-[acp] + Malonyl-[acyl-carrier protein] => 3-Oxostearoyl-[acp]. Hexadecanoyl-[acp] + Malonyl-[acyl-carrier protein] <=> 3-Oxostearoyl-[acp] + Acyl-carrier protein + CO2 (R07762, EC 2.3.1.179, 2.3.1.41). Catalysed by 3-oxoacyl-[acyl-carrier-protein] synthase I: BJB15x_000110; 3-oxoacyl-[acyl-carrier-protein] synthase II: BJB15x_003990, BJB15x_006910, BJB15x_006920.
* 3-Oxostearoyl-[acp] <=> (3R)-3-Hydroxyoctadecanoyl-[acyl-carrier protein]. 3-Oxostearoyl-[acp] + NADPH + H+ <=> (3R)-3-Hydroxyoctadecanoyl-[acyl-carrier protein] + NADP+ (R07763, EC 1.1.1.100). Catalysed by 3-oxoacyl-[acyl-carrier protein] reductase: BJB15x_003970.
* (3R)-3-Hydroxyoctadecanoyl-[acyl-carrier protein] <=> (2E)-Octadecenoyl-[acp]. (3R)-3-Hydroxyoctadecanoyl-[acyl-carrier protein] <=> (2E)-Octadecenoyl-[acp] + H2O (R07764, EC 2.3.1.-, 4.2.1.-). Catalysed by 3-hydroxyacyl-[acyl-carrier-protein] dehydratase: BJB15x_007290.
* (2E)-Octadecenoyl-[acp] <=> Octadecanoyl-[acyl-carrier protein]. (2E)-Octadecenoyl-[acp] + NADH + H+ <=> Octadecanoyl-[acyl-carrier protein] + NAD+ (R07765, EC 1.3.1.9). Catalysed by enoyl-[acyl-carrier protein] reductase I: BJB15x_000090, BJB15x_002810.
* trans-Dec-2-enoyl-[acp] <=> cis-Dec-3-enoyl-[acp] (R07639, EC 5.3.3.14). Catalysed by 3-hydroxyacyl-[acyl-carrier protein] dehydratase / trans-2-decenoyl-[acyl-carrier protein] isomerase: BJB15x_000120.

## Other genes on the map
* BJB15x_003980: acyl carrier protein [K02078]

## Modules complete in this genome
* Fatty acid biosynthesis, initiation (M00082)
* Fatty acid biosynthesis, elongation (M00083)
